bin53.mdl (vicru93/Community-scale-metabolic-modelling-in-AD): Vitamin B6 metabolism
Organism: an organism or community that the file does not name
8 reactions and 14 genes.
The model file names no subsystems; reactions are grouped by the subsystem or pathway that their identifiers have in BiGG, VMH, KEGG or MetaCyc, so a group may be only a fragment of its pathway.

- 1-deoxy-D-xylulose5-phosphate + 3-Amino-2-oxopropyl phosphate → 2 H2O + Phosphate + H+ + Pyridoxine phosphate in the cytosol. pyridoxine 5'-phosphate synthase (EC 2.6.99.2), encoded by bin53.fa_assembly.RAST.CDS.2061 and bin53.fa_assembly.RAST.CDS.2061_mRNA.
- O2 + Pyridoxine phosphate → Pyridoxal phosphate + H2O2 in the cytosol. Pyridoxine 5-phosphate:oxygen oxidoreductase (deaminating) (EC 1.4.3.5), encoded by bin53.fa_assembly.RAST.CDS.614 and bin53.fa_assembly.RAST.CDS.614_mRNA.
- H2O + O2 + Pyridoxamine phosphate → NH3 + Pyridoxal phosphate + H2O2 in the cytosol. Pyridoxamine-5'-phosphate:oxygen oxidoreductase (deaminating) (EC 1.4.3.5), encoded by bin53.fa_assembly.RAST.CDS.614 and bin53.fa_assembly.RAST.CDS.614_mRNA.
- NAD + 4-(Phosphonooxy)-threonine ⇌ NADH + H+ + 2-Amino-3-oxo-4-phosphonooxybutyrate in the cytosol. NAD-dependent threonine 4-phosphate dehydrogenase (EC 1.1.1.262), encoded by bin53.fa_assembly.RAST.CDS.938_mRNA and bin53.fa_assembly.RAST.CDS.938 and bin53.fa_assembly.RAST.CDS.1299_mRNA and bin53.fa_assembly.RAST.CDS.1299.
- NAD + 4-Phosphoerythronate ⇌ NADH + H+ + 2-Oxo-3-hydroxy-4-phosphobutanoate in the cytosol. 4-phospho-D-erythronate:NAD+ 2-oxidoreductase (EC 1.1.1.290), encoded by bin53.fa_assembly.RAST.CDS.1788_mRNA and bin53.fa_assembly.RAST.CDS.1788.
- 2-Oxoglutarate + 4-(Phosphonooxy)-threonine ⇌ L-Glutamate + 2-Oxo-3-hydroxy-4-phosphobutanoate in the cytosol. O-Phospho-4-hydroxy-L-threonine:2-oxoglutarate aminotransferase (EC 2.6.1.52), encoded by bin53.fa_assembly.RAST.CDS.1948 and bin53.fa_assembly.RAST.CDS.1948_mRNA.
- H2O + 4-(Phosphonooxy)-threonine → Phosphate + 4-Hydroxy-L-threonine in the cytosol. O-Phospho-4-hydroxy-L-threonine phospho-lyase (adding water) (EC 4.2.3.1), encoded by bin53.fa_assembly.RAST.CDS.1323 and bin53.fa_assembly.RAST.CDS.1323_mRNA.
- L-Glutamine + Glyceraldehyde3-phosphate + D-Ribulose5-phosphate → 3 H2O + Phosphate + Pyridoxal phosphate + L-Glutamate + H+ in the cytosol. Pyridoxal 5-phosphate synthase, no gene assigned.

Genes: bin53.fa_assembly.RAST.CDS.2061, bin53.fa_assembly.RAST.CDS.2061_mRNA, bin53.fa_assembly.RAST.CDS.614, bin53.fa_assembly.RAST.CDS.614_mRNA, bin53.fa_assembly.RAST.CDS.938_mRNA, bin53.fa_assembly.RAST.CDS.938, bin53.fa_assembly.RAST.CDS.1299_mRNA, bin53.fa_assembly.RAST.CDS.1299, bin53.fa_assembly.RAST.CDS.1788_mRNA, bin53.fa_assembly.RAST.CDS.1788, bin53.fa_assembly.RAST.CDS.1323, bin53.fa_assembly.RAST.CDS.1323_mRNA, bin53.fa_assembly.RAST.CDS.1948, bin53.fa_assembly.RAST.CDS.1948_mRNA